model_PCC7942_SER_SOLARIS (yazid-hoblos/SOLARIS), a genome-scale metabolic model of an organism or community that the file does not name: subsystems with one or two reactions
The model file names no subsystems; reactions are grouped by the subsystem or pathway that their identifiers have in BiGG, VMH, KEGG or MetaCyc, so a group may be only a fragment of its pathway.

Amino acid metabolism: Lysine biosynthesis
- L-Aspartate 4-semialdehyde + Pyruvate => (2S,4S)-4-Hydroxy-2,3,4,5-tetrahydrodipicolinate + H2O + H+ in the cytosol. 4-hydroxy-tetrahydrodipicolinate synthase, encoded by SYNPCC7942_RS09370.
- (2S,4S)-4-Hydroxy-2,3,4,5-tetrahydrodipicolinate + H+ + NADPH => H2O + NADP+ + 2,3,4,5-Tetrahydrodipicolinate in the cytosol. 4-hydroxy-tetrahydrodipicolinate reductase, encoded by SYNPCC7942_RS10835.

Methylglyoxal Metabolism
- H2O + (R)-S-Lactoylglutathione => Reduced glutathione + H+ + D-Lactate in the cytosol. Hydroxyacylglutathione hydrolase (EC 3.1.2.6), encoded by SYNPCC7942_RS04820 or SYNPCC7942_RS07180.

NAD Metabolism
- H+ + Nicotinamide + 5-Phospho-alpha-D-ribose 1-diphosphate <=> NMN + Diphosphate in the cytosol. NMN synthetase (EC 2.4.2.12), encoded by SYNPCC7942_RS01045.
- ATP + Deamino-NAD+ + L-Glutamine + H2O => AMP + L-Glutamate + H+ + NAD+ + Diphosphate in the cytosol. Nicotinate-mononucleotide adenylyltransferase (EC 6.3.5.1), encoded by SYNPCC7942_RS00535.

Amino acid metabolism: Alanine, Aspartate and Glutamate metabolism
- 2-Oxoglutarate + 2 Reduced ferredoxin + L-Glutamine + 2 H+ => 2 Oxidized ferredoxin + 2 L-Glutamate in the cytosol. Glutamate synthase (ferredoxin), encoded by SYNPCC7942_RS04585.
- H2O + H+ + Iminoaspartate => Ammonium + Oxaloacetate in the cytosol. L-aspartate oxidase (oxaloacetate forming), encoded by SYNPCC7942_RS09540.

Terpenoid backbone biosynthesis
- 1-hydroxy-2-methyl-2-(E)-butenyl 4-diphosphate + H+ + NADPH => H2O + Isopentenyl diphosphate + NADP+ in the cytosol. 1-hydroxy-2-methyl-2-(E)-butenyl 4-diphosphate reductase (ipdp) (EC 1.17.1.2), encoded by SYNPCC7942_RS00360.
- 1-hydroxy-2-methyl-2-(E)-butenyl 4-diphosphate + H+ + NADPH => Dimethylallyl diphosphate + H2O + NADP+ in the cytosol. 1-hydroxy-2-methyl-2-(E)-butenyl 4-diphosphate reductase (dmpp) (EC 1.17.1.2), encoded by SYNPCC7942_RS00360.

Vitamins and Cofactor Biosynthesis
- Adenosyl-cobyric acid + D-1-Aminopropan-2-ol O-phosphate + ATP => Adenosyl cobinamide phosphate + ADP + H+ + Phosphate in the cytosol. Adenosylcobinamide-phosphate synthase (EC 6.3.1.10), encoded by SYNPCC7942_RS07370.
- 2 Cob(II)yrinate a,c diamide + NADH <=> 2 Cob(I)yrinate a,c diamide + H+ + NAD+ in the cytosol. Cob(II)yrinic acid a,c-diamide reductase, no gene assigned.

Glyoxylate Metabolism
- ATP + (R)-Glycerate => 3-Phospho-D-glycerate + ADP + H+ in the cytosol. Glycerate kinase (EC 2.7.1.31), encoded by SYNPCC7942_RS05115.
- Glycolate + NAD+ => Glyoxylate + H+ + NADH in the cytosol. Glycolate dehydrogenase (NAD) (EC 1.1.1.79, 1.1.1.26, 1.1.1.29), encoded by (SYNPCC7942_RS01405 and SYNPCC7942_RS08735 and SYNPCC7942_RS08740) or SYNPCC7942_RS02885.

Fructose and mannose metabolism
- GTP + H+ + D-Mannose 1-phosphate => GDP-D-mannose + Diphosphate in the cytosol. Mannose 1 phosphate guanylyltransferase (EC 2.7.7.13), encoded by SYNPCC7942_RS08205.
- GDP-4-dehydro-6-deoxy-D-mannose + H+ + NADPH => GDP-L-fucose + NADP+ in the cytosol. GDP-L-fucose synthase (EC 1.1.1.271), encoded by SYNPCC7942_RS08655.

CoA Biosynthesis
- D-4'-Phosphopantothenate + ATP + L-Cysteine => N-((R)-4-Phosphopantothenoyl)-L-cysteine + AMP + H+ + Diphosphate in the cytosol. 4'-Phosphopantothenate:L-cysteine ligase (EC 6.3.2.5), encoded by SYNPCC7942_RS01490.

Inositol phosphate metabolism
- H2O + 1D-myo-Inositol 3-phosphate => Myo-Inositol + Phosphate in the cytosol. 1D-myo-Inositol 3-phosphate phosphohydrolase (EC 3.1.3.25), encoded by SYNPCC7942_RS13150.

Phylloquinone biosynthesis
- 1,4-Dihydroxy-2-naphthoate + NADP+ + Phytyl diphosphate => CO2 + Demethylphylloquinone + NADPH + Diphosphate in the cytosol. 1,4-dihydroxy-2-napthoyl phytyltransferase, encoded by SYNPCC7942_RS06990 and SYNPCC7942_RS12725.
- S-Adenosyl-L-methionine + Demethylphylloquinone => S-Adenosyl-L-homocysteine + H+ + Phylloquinone in the cytosol. Demethylphylloquinone methyltransferase (EC 2.1.1.163), encoded by SYNPCC7942_RS05635.

Anaplerotic Reactions
- L-Malate + NADP+ <=> CO2 + NADPH + Pyruvate in the cytosol. Malic enzyme (NADP) (EC 1.1.1.40), encoded by SYNPCC7942_RS06635.
- H2O + Diphosphate => H+ + 2 Phosphate in the cytosol. Inorganic diphosphatase (EC 3.6.1.1), encoded by SYNPCC7942_RS07080.

Riboflavin metabolism
- GTP + 3 H2O => 2 5 Diamino 6 hydroxy 4 5 phosphoribosylamino pyrimidine + Formate + 2 H+ + Diphosphate in the cytosol. GTP cyclohydrolase II, encoded by SYNPCC7942_RS07325.
- 2 5 Diamino 6 hydroxy 4 5 phosphoribosylamino pyrimidine + H2O + H+ => 5-Amino-6-(5'-phosphoribosylamino)uracil + Ammonium in the cytosol. Diaminohydroxyphosphoribosylaminopyrimidine deaminase, encoded by SYNPCC7942_RS01030.

Pyrimidine metabolism
- CTP + H2O + H+ => Ammonium + UTP in the cytosol. DCTP deaminase (EC 3.5.4.13), encoded by SYNPCC7942_RS09635.
- DUMP + H+ + 5,10-Methylenetetrahydrofolate + NADPH => DTMP + NADP+ + 5,6,7,8-Tetrahydrofolate in the cytosol. Thymidylate synthase (FAD dependent) (EC 2.1.1.148), encoded by SYNPCC7942_RS05355.

Alanine, aspartate and glutamate metabolism
- Pyruvate + L-Serine <=> L-Alanine + Hydroxypyruvate in the cytosol. Serine-pyruvate aminotransferase (EC 2.6.1.51), encoded by SYNPCC7942_RS10975.

ROS Detoxification
- 2 H+ + 2 Superoxide anion => Hydrogen peroxide + O2 in the cytosol. Superoxide dismutase (EC 1.15.1.1), encoded by SYNPCC7942_RS04145.
- 2 Hydrogen peroxide => 2 H2O + O2 in the cytosol. Catalase (EC 1.11.1.21, 1.11.1.6), encoded by SYNPCC7942_RS08445.

Urea cycle/amino group metabolism
- S-Adenosylmethioninamine + Spermidine => 5-Methylthioadenosine + H+ + Spermine in the cytosol. Spermine synthase (EC 2.5.1.22, 2.5.1.16), encoded by SYNPCC7942_RS03225.

Folate biosynthesis
- Dihydroneopterin => 2 Amino 4 hydroxy 6 hydroxymethyl 7 8 dihydropteridine + Glycolaldehyde in the cytosol. Dihydroneopterin aldolase, encoded by SYNPCC7942_RS00200.

Cholesterol metabolism
- Farnesyl diphosphate + Isopentenyl diphosphate => Geranylgeranyl diphosphate + Diphosphate in the cytosol. Farnesyltranstransferase (EC 2.5.1.29), encoded by SYNPCC7942_RS04025.

Phenylalanine, tyrosine and tryptophan biosynthesis
- Chorismate + Ammonium => Anthranilate + H2O + H+ + Pyruvate in the cytosol. Anthranilate synthase 2 (EC 4.1.3.27), encoded by SYNPCC7942_RS02040 and SYNPCC7942_RS05145.

Pyruvate metabolism/TCA Reactions
- Bicarbonate + Phosphoenolpyruvate => Oxaloacetate + Phosphate in the cytosol. Phosphoenolpyruvate carboxylase, encoded by SYNPCC7942_RS11450.

Cofactor biosynthesis: Biotin biosynthesis
- S-Adenosyl-L-methionine + L-Cysteine + Dethiobiotin => L-Alanine + Biotin + 5'-Deoxyadenosine + H+ + L-Methionine in the cytosol. Biotin synthase, encoded by SYNPCC7942_RS02140 and SYNPCC7942_RS02300 and SYNPCC7942_RS08825 and SYNPCC7942_RS08830 and SYNPCC7942_RS08835 and SYNPCC7942_RS08840 and SYNPCC7942_RS08845.
- Apo-carboxylase + Biotinyl 5 AMP => AMP + Holo-[carboxylase] + H+ in the cytosol. Holocarboxylase synthestase (biotin protein ligase), encoded by SYNPCC7942_RS01760.

Transport, Outer Membrane
- Bicarbonate [extracellular space] <=> Bicarbonate [periplasm]. Bicarbonate transport via diffusion (extracellular to periplasm), no gene assigned.
- Potassium [cytosol] <=> Potassium [thylakoid]. Potassium transport (thylakoid), encoded by SYNPCC7942_RS06320.

Nucleotide sugar metabolism
- H+ + UDP-D-glucuronate => CO2 + UDP-D-xylose in the cytosol. UDP-D-glucuronate decarboxylase (EC 4.1.1.35), encoded by SYNPCC7942_RS05885.

Biotin metabolism
- ATP + Biotin + H+ => Biotinyl 5 AMP + Diphosphate in the cytosol. Biotin acetyl CoA carboxylase ligase (EC 6.3.4.10, 6.2.1.11, 6.3.4.15, 6.3.4.11, 6.3.4.9), encoded by SYNPCC7942_RS01760.

Methionine Salvage
- 2,3-diketo-5-methylthio-1-phosphopentane + H2O => 1,2-Dihydroxy-5-(methylthio)pent-1-en-3-one + Phosphate in the cytosol. Enolase-phosphatase E1 (EC 3.1.3.77), encoded by SYNPCC7942_RS10110.
- 1,2-Dihydroxy-5-(methylthio)pent-1-en-3-one + O2 => 2-keto-4-methylthiobutyrate + Formate + 2 H+ in the cytosol. 1;2-dihydroxy-3-keto-5-methylthiopentene dioxygenase (EC 1.13.11.54), encoded by SYNPCC7942_RS03120.

Glycolysis/Gluconeogensis/Butanoate metabolism
- H+ + Pyruvate + Thiamine diphosphate => 2-(alpha-Hydroxyethyl)thiamine diphosphate + CO2 in the cytosol. Acetolactate synthase (step 1), encoded by SYNPCC7942_RS00705 and SYNPCC7942_RS12365.

Tetrahydrobiopterin
- 2-Amino-4-hydroxy-6-(erythro-1,2,3-trihydroxypropyl)dihydropteridine triphosphate => 6-Pyruvoyl-5,6,7,8-tetrahydropterin + Inorganic triphosphate in the cytosol. 6-pyruvoyltetrahydropterin synthase (EC 4.2.3.12), encoded by SYNPCC7942_RS06065.
- 6-Pyruvoyl-5,6,7,8-tetrahydropterin + 2 H+ + 2 NADPH => 2 NADP+ + Tetrahydrobiopterin in the cytosol. Sepiapterin reductase (EC 1.1.1.153), encoded by SYNPCC7942_RS09235.

Metabolism of other amino acids: Glutathione metabolism
- Reduced glutathione => 5-Oxoproline + Cys Gly in the cytosol. Glutathione-specific gamma-glutamylcyclotransferase, encoded by SYNPCC7942_RS05810.

Energy Metabolism
- H+ + NADH <=> Hydrogen + NAD+ in the cytosol. NAD-linked hydrogenase (EC 1.12.1.5, 1.12.1.2), encoded by SYNPCC7942_RS12970 and SYNPCC7942_RS12975 and SYNPCC7942_RS12980 and SYNPCC7942_RS12985 and SYNPCC7942_RS12990 and SYNPCC7942_RS12995 and SYNPCC7942_RS01415 and SYNPCC7942_RS01420 and SYNPCC7942_RS07025.

Glutamate metabolism
- ATP + L-Glutamate + Ammonium => ADP + L-Glutamine + H+ + Phosphate in the cytosol. Glutamine synthetase (EC 6.3.1.2), encoded by SYNPCC7942_RS00860 or SYNPCC7942_RS11670 or SYNPCC7942_RS10955.